One subsystem of Model Exported from COBRA Toolbox (hongzhonglu/yeast_GEM_multi_omics_analysis), a genome-scale metabolic model of Saccharomyces cerevisiae S288C: 44 reactions and 22 genes.

1. carbamoyl-phosphate synthase (glutamine-hydrolysing)
   2 ATP + bicarbonate + H2O + L-glutamine => 2 ADP + carbamoyl phosphate + 2 H+ + L-glutamate + phosphate  (cytoplasm)
   Genes: URA2 [YJL130C] and CPA2 [YJR109C] and CPA1 [YOR303W]

2. aspartate carbamoyltransferase
   carbamoyl phosphate + L-aspartate => H+ + N-carbamoyl-L-aspartate + phosphate  (cytoplasm)
   Genes: URA2 [YJL130C]

3. dihydroorotase
   (S)-dihydroorotate + H2O <=> H+ + N-carbamoyl-L-aspartate  (cytoplasm)
   Genes: URA4 [YLR420W]

4. dCMP deaminase
   dCMP + H+ + H2O <=> ammonium + dUMP  (cytoplasm)
   Genes: DCD1 [YHR144C]

5. thymidylate synthase
   5,10-methylenetetrahydrofolate + dUMP => dihydrofolic acid + dTMP  (cytoplasm)
   Genes: CDC21 [YOR074C]

6. 5'-nucleotidase (dUMP)
   dUMP + H2O => 2'-deoxyuridine + phosphate  (cytoplasm)

7. deoxyuridine kinase (ATP:deoxyuridine)
   2'-deoxyuridine + ATP => ADP + dUMP + H+  (cytoplasm)

8. dihydoorotic acid dehydrogenase
   (S)-dihydroorotate + fumarate => orotate + succinate  (cytoplasm)
   Genes: URA1 [YKL216W]

9. orotate phosphoribosyltransferase
   diphosphate + orotidine 5'-(dihydrogen phosphate) <=> orotate + PRPP  (cytoplasm)
   Genes: URA5 [YML106W] or URA10 [YMR271C]

10. nucleoside diphosphate kinase
   ATP + dTDP => ADP + dTTP  (cytoplasm)
   Genes: YNK1 [YKL067W]

11. nucleoside diphosphate kinase
   ATP + dUDP <=> ADP + dUTP  (cytoplasm)
   Genes: YNK1 [YKL067W]

12. dUTP diphosphatase
   dUTP + H2O => diphosphate + dUMP + H+  (cytoplasm)
   Genes: HAM1 [YJR069C] or DUT1 [YBR252W]

13. nucleoside-diphosphate kinase (ATP:UDP)
   ATP + UDP => ADP + UTP  (cytoplasm)
   Genes: YNK1 [YKL067W]

14. CTP synthase (glutamine)
   ATP + H2O + L-glutamine + UTP => ADP + CTP + 2 H+ + L-glutamate + phosphate  (cytoplasm)
   Genes: URA7 [YBL039C] or URA8 [YJR103W]

15. ribonucleoside-triphosphate reductase (CTP)
   CTP + H+ + TRX1 => dCTP + H2O + TRX1 disulphide  (cytoplasm)
   Genes: TRX2 [YGR209C]
   Note: alternative MetaNetX ID MNXR137378 (PR #220) | model.S(601,742) curated (PR #222)

16. CTP synthase (NH3)
   ammonium + ATP + UTP => ADP + CTP + 2 H+ + phosphate  (cytoplasm)
   Genes: URA7 [YBL039C] or URA8 [YJR103W]

17. ribonucleoside-triphosphate reductase (UTP)
   H+ + UTP + TRX1 => dUTP + H2O + TRX1 disulphide  (cytoplasm)
   Genes: TRX2 [YGR209C]
   Note: alternative MetaNetX ID MNXR137379 (PR #220) | model.S(601,744) curated (PR #222)

18. orotidine-5'-phosphate decarboxylase
   H+ + orotidine 5'-(dihydrogen phosphate) => carbon dioxide + UMP  (cytoplasm)
   Genes: URA3 [YEL021W]

19. UMP kinase
   ATP + UMP => ADP + UDP  (cytoplasm)
   Genes: URA6 [YKL024C]

20. ribonucleotide reductase
   CDP + H+ + TRX1 => dCDP + H2O + TRX1 disulphide  (cytoplasm)
   Genes: RNR1 [YER070W] or RNR4 [YGR180C] or RNR3 [YIL066C] or RNR2 [YJL026W]
   Note: alternative MetaNetX ID MNXR137339 (PR #220) | model.S(607,748) curated (PR #222)

21. CMP nucleosidase
   CMP + H2O => cytosine + ribose-5-phosphate  (cytoplasm)

22. cytosine deaminase
   cytosine + H+ + H2O => ammonium + uracil  (cytoplasm)
   Genes: FCY1 [YPR062W]

23. pyrimidine-nucleoside phosphorylase (uracil)
   phosphate + uridine <=> alpha-D-ribose 1-phosphate(2-) + uracil  (cytoplasm)

24. cytidylate kinase (CMP)
   ATP + CMP => ADP + CDP  (cytoplasm)
   Genes: URA6 [YKL024C]

25. nucleoside diphosphate kinase
   ATP + CDP => ADP + CTP  (cytoplasm)
   Genes: YNK1 [YKL067W]

26. ribonucleotide reductase
   CDP + H+ + TRX1 => dCDP + H2O + TRX1 disulphide  (cytoplasm)
   Genes: RNR1 [YER070W] or RNR4 [YGR180C] or RNR3 [YIL066C] or RNR2 [YJL026W]
   Note: alternative MetaNetX ID MNXR137339 (PR #220) | model.S(601,747) curated (PR #222)

27. nucleoside diphosphate kinase
   ATP + dCDP => ADP + dCTP  (cytoplasm)
   Genes: YNK1 [YKL067W]

28. cytidylate kinase (dCMP)
   ATP + dCMP <=> ADP + dCDP  (cytoplasm)
   Genes: URA6 [YKL024C]

29. alkaline phosphatase
   H2O + uridine 2'-phosphate => phosphate + uridine  (cytoplasm)

30. Uridine 3'-monophosphate phosphohydrolase
   H2O + 3'-UMP => phosphate + uridine  (cytoplasm)

31. alkaline phosphatase
   H2O + cytidine 2'-phosphate => cytidine + phosphate  (cytoplasm)

32. deoxynucleotide 3'-phosphatase
   H2O + thymidine 3'-monophosphate => phosphate + thymidine  (cytoplasm)

33. thymidine kinase (ATP:thymidine)
   ATP + thymidine => ADP + dTMP + H+  (cytoplasm)

34. nucleotide-specific phosphatase (thymidine 5'-monophosphate)
   H2O + thymidine 5'-monophosphate => phosphate + thymidine  (cytoplasm)
   Note: added after the Biolog update (PR #149); thymidine 5'-monophosphate_P Source

35. 5-methylcytosine deaminase
   H+ + H2O + 5-methylcytosine => ammonium + thymine  (cytoplasm)
   Genes: FCY1 [YPR062W]
   Note: New rxns from databases curation (PR #304)

36. nucleoside diphosphate kinase
   ATP + CDP => ADP + CTP  (cytoplasm)
   Genes: YNK1 [YKL067W]
   Note: New rxns from databases curation (PR #304)

37. nucleoside diphosphate kinase
   ATP + dADP => ADP + dATP  (cytoplasm)
   Genes: YNK1 [YKL067W]
   Note: New rxns from databases curation (PR #304)

38. nucleoside diphosphate kinase
   ATP + dCDP => ADP + dCTP  (cytoplasm)
   Genes: YNK1 [YKL067W]
   Note: New rxns from databases curation (PR #304)

39. nucleoside diphosphate kinase
   ATP + dGDP => ADP + dGTP  (cytoplasm)
   Genes: YNK1 [YKL067W]
   Note: New rxns from databases curation (PR #304)

40. nucleoside diphosphate kinase
   ATP + dTDP => ADP + dTTP  (cytoplasm)
   Genes: YNK1 [YKL067W]
   Note: New rxns from databases curation (PR #304)

41. nucleoside diphosphate kinase
   ATP + GDP => ADP + GTP  (cytoplasm)
   Genes: YNK1 [YKL067W]
   Note: New rxns from databases curation (PR #304)

42. nucleoside diphosphate kinase
   ATP + IDP => ADP + ITP  (cytoplasm)
   Genes: YNK1 [YKL067W]
   Note: New rxns from databases curation (PR #304)

43. nucleoside diphosphate kinase
   ATP + dIDP <=> ADP + dITP  (cytoplasm)
   Genes: YNK1 [YKL067W]
   Note: New rxns from databases curation (PR #304)

44. nucleoside diphosphate kinase
   ATP + dUDP <=> ADP + dUTP  (cytoplasm)
   Genes: YNK1 [YKL067W]
   Note: New rxns from databases curation (PR #304)

Genes: URA2, CPA2, CPA1, URA7, URA8, FCY1, DCD1, URA4, HAM1, DUT1, URA1, YNK1, URA5, URA10, URA3, TRX2, RNR1, RNR4, RNR3, RNR2, CDC21, URA6

Subsystem: Pyrimidine metabolism